Pyrimidine metabolism in [Clostridium] leptum (metagenomic species pangenome msp_0340)
Subsystem of Gut microbiome atlas model msp_0340, a genome-scale metabolic model of [Clostridium] leptum (metagenomic species pangenome msp_0340). It holds 46 reactions.
The model file names no subsystems; reactions are grouped by the subsystem or pathway that their identifiers have in BiGG, VMH, KEGG or MetaCyc, so a group may be only a fragment of its pathway.

1. Cytidine-5'-monophosphate phosphohydrolase (rxn00363), EC 3.1.3.5, 3.1.3.5
   H2O + CMP => Phosphate + H+ + Cytidine  (cytosol)

2. ATP:cytidine 5'-phosphotransferase (rxn00365), EC 2.7.1.48
   ATP + Cytidine => ADP + CMP  (cytosol)

3. UTP:cytidine 5'-phosphotransferase (rxn00368), EC 2.7.1.48
   UTP + Cytidine => UDP + CMP  (cytosol)

4. GTP:cytidine 5'-phosphotransferase (rxn00369), EC 2.7.1.48
   GTP + Cytidine => GDP + CMP  (cytosol)

5. ITP:cytidine 5'-phosphotransferase (rxn00707), EC 2.7.1.48
   ITP + Cytidine => CMP + IDP  (cytosol)

6. Cytidine aminohydrolase (rxn01368), EC 3.5.4.5
   H2O + H+ + Cytidine => NH3 + Uridine  (cytosol)

7. ATP:uridine 5'-phosphotransferase (rxn00709), EC 2.7.1.48
   ATP + Uridine => ADP + UMP  (cytosol)

8. ATP:nucleoside-phosphate phosphotransferase (rxn00119), EC 2.7.4.4, 2.7.4.14, 2.7.4.22, 2.7.4.-
   ATP + UMP <=> ADP + UDP  (cytosol)

9. Uridine 5'-monophosphate phosphohydrolase (rxn00708), EC 3.1.3.5, 3.1.3.5
   H2O + UMP => Phosphate + H+ + Uridine  (cytosol)

10. UTP:uridine 5'-phosphotransferase (rxn00712), EC 2.7.1.48
   UTP + Uridine => UDP + UMP  (cytosol)

11. Orotidine-5'-phosphate carboxy-lyase (rxn00710), EC 4.1.1.23
   H+ + Orotidylic acid <=> CO2 + UMP  (cytosol)

12. GTP:uridine 5'-phosphotransferase (rxn00713), EC 2.7.1.48
   GTP + Uridine => GDP + UMP  (cytosol)

13. ITP:uridine 5'-phosphotransferase (rxn00715), EC 2.7.1.48
   ITP + Uridine => IDP + UMP  (cytosol)

14. Uridine ribohydrolase (rxn00797), EC 3.2.2.3, 3.2.2.8
   H2O + Uridine <=> Uracil + D-Ribose  (cytosol)

15. UMP:pyrophosphate phosphoribosyltransferase (rxn00711), EC 2.4.2.9
   Uracil + PRPP => PPi + UMP  (cytosol)

16. Uridine:orthophosphate ribosyltransferase (rxn01366), EC 2.4.2.2, 2.4.2.3
   Phosphate + H+ + Uridine <=> Uracil + Ribose 1-phosphate  (cytosol)

17. deoxyuridine:orthophosphate 2-deoxy-D-ribosyltransferase (rxn01799), EC 2.4.2.1, 2.4.2.4, 2.4.2.23, 2.4.2.2
   Phosphate + H+ + Deoxyuridine <=> Uracil + deoxyribose-1-phosphate  (cytosol)

18. Thymidine:orthophosphate deoxyribosyltransferase (rxn01146), EC 2.4.2.4
   Phosphate + H+ + Thymidine <=> Thymine + deoxyribose-1-phosphate  (cytosol)

19. Cytidine:orthophosphate alpha-D-ribosyltransferase (rxn01648), EC 2.4.2.2
   Phosphate + H+ + Cytidine <=> Cytosine + Ribose 1-phosphate  (cytosol)

20. dGTP:uridine 5'-phosphotransferase (rxn01370), EC 2.7.1.48
   dGTP + Uridine => UMP + dGDP  (cytosol)

21. dUTP:uridine 5'-phosphotransferase (rxn01679), EC 2.7.1.48
   Uridine + dUTP => UMP + dUDP  (cytosol)

22. ATP:dTMP phosphotransferase (rxn01517), EC 2.7.4.4, 2.7.4.9
   ATP + dUMP <=> ADP + dUDP  (cytosol)

23. dGTP:cytidine 5'-phosphotransferase (rxn01510), EC 2.7.1.48
   dGTP + Cytidine => CMP + dGDP  (cytosol)

24. dUTP:cytidine 5'-phosphotransferase (rxn01706), EC 2.7.1.48
   dUTP + Cytidine => CMP + dUDP  (cytosol)

25. ATP:CMP phosphotransferase (rxn00364), EC 2.7.4.14
   ATP + CMP <=> ADP + CDP  (cytosol)

26. Carbon-dioxide:L-glutamine amido-ligase (ADP-forming, (rxn00414), EC 6.3.5.5
   H2O + 2 ATP + L-Glutamine + H2CO3 => 2 ADP + Phosphate + L-Glutamate + H+ + Carbamoylphosphate  (cytosol)

27. Carbamoyl-phosphate:L-aspartate carbamoyltransferase (rxn01018), EC 2.1.3.2
   L-Aspartate + Carbamoylphosphate => Phosphate + 2 H+ + N-Carbamoyl-L-aspartate  (cytosol)

28. (S)-Dihydroorotate amidohydrolase (rxn01465), EC 3.5.2.3
   H2O + S-Dihydroorotate <=> H+ + N-Carbamoyl-L-aspartate  (cytosol)

29. P1,P4-Bis(5'-nucleosyl)-tetraphosphate nucleotidohydrolase (rxn00714), EC 3.6.1.17
   H2O + UppppU => UTP + UMP  (cytosol)

30. UTP:ammonia ligase(ADP-forming) (rxn00410), EC 6.3.4.2
   ATP + NH3 + UTP <=> ADP + Phosphate + CTP + 2 H+  (cytosol)

31. CTP aminohydrolase (rxn00407), EC 3.5.4.13
   H2O + CTP + H+ => NH3 + UTP  (cytosol)

32. UTP:ammonia ligase(ADP-forming) (rxn00412), EC 6.3.4.2
   H2O + ATP + L-Glutamine + UTP => ADP + Phosphate + L-Glutamate + CTP + 2 H+  (cytosol)

33. Ribonucleotide reductase: UTP (rxn05236), EC 1.17.4.2
   UTP + trdrd => H2O + dUTP + trdox  (cytosol)

34. dUTP nucleotidohydrolase (rxn01519), EC 3.6.1.19, 3.6.1.23
   H2O + dUTP => PPi + dUMP  (cytosol)

35. 5'-nucleotidase (dUMP) (rxn01521), EC 3.1.3.5, 3.1.3.5
   H2O + dUMP => Phosphate + H+ + Deoxyuridine  (cytosol)

36. ATP:deoxyuridine 5'-phosphotransferase (rxn01518), EC 2.7.1.21
   ATP + Deoxyuridine => ADP + dUMP  (cytosol)

37. (S)-Dihydroorotate:(acceptor) oxidoreductase (rxn01361), EC 1.3.1.14, 1.3.99.11, 1.3.3.2
   NADH + H+ + Orotate => NAD + S-Dihydroorotate  (cytosol)

38. Orotidine-5'-phosphate:pyrophosphate phosphoribosyltransferase (rxn01362), EC 2.4.2.10
   PRPP + Orotate => PPi + Orotidylic acid  (cytosol)

39. ATP:dTMP phosphotransferase (rxn01513), EC 2.7.4.12, 2.7.4.9
   ATP + dTMP <=> ADP + dTDP  (cytosol)

40. Deoxycytidine aminohydrolase (rxn01800), EC 3.5.4.14, 3.5.4.5
   H2O + H+ + Deoxycytidine => NH3 + Deoxyuridine  (cytosol)

41. 2',3'-Cyclic UMP 3'-nucleotidohydrolase (rxn02522), EC 3.1.4.16
   H2O + 2',3'-Cyclic UMP => 3'-UMP  (cytosol)

42. Uridine 3'-monophosphate phosphohydrolase (rxn01367), EC 3.1.3.6
   H2O + 3'-UMP => Phosphate + H+ + Uridine  (cytosol)

43. 2',3'-Cyclic CMP 3'-nucleotidohydrolase (rxn02762), EC 3.1.4.16
   H2O + 2',3'-Cyclic CMP => 3'-CMP  (cytosol)

44. Cytidine 3'-phosphate phosphohydrolase (rxn01704), EC 3.1.3.6
   H2O + 3'-CMP => Phosphate + H+ + Cytidine  (cytosol)

45. TRDR (rxn05289), EC 1.6.4.5, 1.8.1.9
   NADP + trdrd => NADPH + H+ + trdox  (cytosol)

46. 2'-Deoxyuridine 5'-diphosphate:oxidized-thioredoxin (rxn06075), EC 1.17.4.1
   UDP + trdrd => H2O + dUDP + trdox  (cytosol)